A KEGG organism pathway
Organism: Vibrio cidicii (Prokaryotes > Bacteria > other Gammaproteobacteria > Vibrio)
Projected from a reference pathway through KEGG orthologs, so not all of it need apply to this organism.
Only part of this genome's gene assignments is listed here.

Reaction sequence 1
1) beta-D-Glucose 6-phosphate => D-Glucono-1,5-lactone 6-phosphate. beta-D-Glucose 6-phosphate + NADP+ <=> D-Glucono-1,5-lactone 6-phosphate + NADPH + H+ (R02736, EC 1.1.1.363, 1.1.1.49). Catalysed by glucose-6-phosphate 1-dehydrogenase: zwf (ACSEYT_06030). Alternatively: beta-D-Glucose 6-phosphate + NAD+ <=> D-Glucono-1,5-lactone 6-phosphate + NADH + H+ (R10907, EC 1.1.1.363). Catalysed by glucose-6-phosphate 1-dehydrogenase: zwf.
2) D-Glucono-1,5-lactone 6-phosphate => 6-Phospho-D-gluconate. D-Glucono-1,5-lactone 6-phosphate + H2O <=> 6-Phospho-D-gluconate (R02035, EC 3.1.1.31). Catalysed by 6-phosphogluconolactonase: pgl (ACSEYT_06035).
3) 6-Phospho-D-gluconate => D-Ribulose 5-phosphate. 6-Phospho-D-gluconate + NADP+ <=> D-Ribulose 5-phosphate + CO2 + NADPH + H+ (R01528, EC 1.1.1.44). Catalysed by 6-phosphogluconate dehydrogenase: gnd (ACSEYT_06040). Alternatively: 6-Phospho-D-gluconate + NAD+ <=> D-Ribulose 5-phosphate + CO2 + NADH + H+ (R10221, EC 1.1.1.343). Catalysed by 6-phosphogluconate dehydrogenase: gnd.

Reaction sequence 2 (genes listed for only part of it)
1) Oxaloacetate + Propanoyl-CoA <=> 2-Methylcitrate. 2-Methylcitrate + CoA <=> Propanoyl-CoA + Oxaloacetate + H2O (R00931, EC 2.3.3.5). Catalysed by 2-methylcitrate synthase: prpC (ACSEYT_07940).
2) 2-Methylcitrate => 2-Methyl-trans-aconitate. 2-Methylcitrate <=> 2-Methyl-trans-aconitate + H2O (R11263, EC 4.2.1.117). Catalysed by 2-methylcitrate dehydratase (2-methyl-trans-aconitate forming): acnD (ACSEYT_07935).
3) 2-Methyl-trans-aconitate <=> (Z)-But-2-ene-1,2,3-tricarboxylate (R11264, EC 5.3.3.-). Catalysed by 2-methylaconitate isomerase: prpF (ACSEYT_07930).
4) (Z)-But-2-ene-1,2,3-tricarboxylate <=> (2S,3R)-3-Hydroxybutane-1,2,3-tricarboxylate. (2S,3R)-3-Hydroxybutane-1,2,3-tricarboxylate <=> (Z)-But-2-ene-1,2,3-tricarboxylate + H2O (R04425, EC 4.2.1.99). Catalysed by aconitate hydratase 2 / 2-methylisocitrate dehydratase: acnB (ACSEYT_02860).
5) (2S,3R)-3-Hydroxybutane-1,2,3-tricarboxylate <=> Succinate. (2S,3R)-3-Hydroxybutane-1,2,3-tricarboxylate <=> Pyruvate + Succinate (R00409, EC 4.1.3.30). Catalysed by isocitrate/methylisocitrate lyase: aceA (ACSEYT_11670); methylisocitrate lyase: prpB (ACSEYT_07945).
6) Succinate <=> Fumarate. Quinone + Succinate <=> Hydroquinone + Fumarate (R02164, EC 1.3.5.1). Catalysed by succinate dehydrogenase flavoprotein subunit: sdhA (ACSEYT_10380); succinate dehydrogenase flavoprotein subunit: frdA (ACSEYT_13620); succinate dehydrogenase subunit C: frdC (ACSEYT_13630); succinate dehydrogenase subunit D: frdD (ACSEYT_13635).
7) Fumarate <=> (S)-Malate. Reaction R01082.
8) (S)-Malate <=> Oxaloacetate. (S)-Malate + NAD+ <=> Oxaloacetate + NADH + H+ (R00342, EC 1.1.1.37). Catalysed by malate dehydrogenase: mdh (ACSEYT_12810).

Reaction sequence 3 (genes listed for only part of it)
1) D-Fructose 6-phosphate + D-Glyceraldehyde 3-phosphate <=> D-Erythrose 4-phosphate + D-Xylulose 5-phosphate (R01067, EC 2.2.1.1). Catalysed by transketolase: tkt (ACSEYT_02185), tkt (ACSEYT_16540).
2) D-Erythrose 4-phosphate + D-Fructose 6-phosphate <=> Sedoheptulose 7-phosphate + D-Glyceraldehyde 3-phosphate. Sedoheptulose 7-phosphate + D-Glyceraldehyde 3-phosphate <=> D-Erythrose 4-phosphate + D-Fructose 6-phosphate (R08575, EC 2.2.1.2). Catalysed by transaldolase: tal (ACSEYT_16535).
3) Sedoheptulose 7-phosphate + D-Glyceraldehyde 3-phosphate <=> D-Ribose 5-phosphate + D-Xylulose 5-phosphate (R01641, EC 2.2.1.1). Catalysed by transketolase: tkt.
4) D-Xylulose 5-phosphate <=> D-Ribulose 5-phosphate. Reaction R01529.
5) D-Ribulose 5-phosphate <=> D-Ribose 5-phosphate. D-Ribose 5-phosphate <=> D-Ribulose 5-phosphate (R01056, EC 5.3.1.6). Catalysed by ribose 5-phosphate isomerase A: rpiA (ACSEYT_02240).

Reaction sequence 4 (genes listed for only part of it)
1) Acetyl-CoA + Oxaloacetate <=> Citrate. Citrate + CoA <=> Acetyl-CoA + H2O + Oxaloacetate (R00351, EC 2.3.3.5). Catalysed by 2-methylcitrate synthase: prpC.
2) Citrate => cis-Aconitate. Citrate <=> cis-Aconitate + H2O (R01325, EC 4.2.1.3). Catalysed by aconitate hydratase 2 / 2-methylisocitrate dehydratase: acnB.
3) cis-Aconitate => Isocitrate. Isocitrate <=> cis-Aconitate + H2O (R01900, EC 4.2.1.3). Catalysed by aconitate hydratase 2 / 2-methylisocitrate dehydratase: acnB.
4) Isocitrate => Glyoxylate. Isocitrate <=> Succinate + Glyoxylate (R00479, EC 4.1.3.1). Catalysed by isocitrate/methylisocitrate lyase: aceA.
5) Acetyl-CoA + Glyoxylate => (S)-Malate. Reaction R00472 or R00473 then R10612.
6) (S)-Malate <=> Oxaloacetate. Reaction R00342 (mdh), as in step 8 of reaction sequence 2.

Reaction sequence 5 (genes listed for only part of it)
1) Glycine + Lipoylprotein => [Protein]-S8-aminomethyldihydrolipoyllysine + CO2. Reaction R03425.
2) [Protein]-S8-aminomethyldihydrolipoyllysine + Tetrahydrofolate <=> Dihydrolipoylprotein + 5,10-Methylenetetrahydrofolate + Ammonia (R04125, EC 2.1.2.10). Catalysed by glycine cleavage system T protein (aminomethyltransferase): gcvT (ACSEYT_16040).
3) Dihydrolipoylprotein => Lipoylprotein. Dihydrolipoylprotein + NAD+ <=> Lipoylprotein + NADH + H+ (R03815, EC 1.8.1.4). Catalysed by dihydrolipoyl dehydrogenase: lpdA (ACSEYT_02775).
4) From the substrate of step 2: Glycine + Tetrahydrofolate => Ammonia + 5,10-Methylenetetrahydrofolate. Glycine + Tetrahydrofolate + NAD+ <=> 5,10-Methylenetetrahydrofolate + Ammonia + CO2 + NADH + H+ (R01221, EC 1.4.1.27). Catalysed by dihydrolipoyl dehydrogenase: lpdA; glycine cleavage system T protein (aminomethyltransferase): gcvT; glycine cleavage system H protein: gcvH (ACSEYT_16055).

Reaction sequence 6 (genes listed for only part of it)
1) 3-Phospho-D-glycerate => 3-Phosphonooxypyruvate. Reaction R01513.
2) 3-Phosphonooxypyruvate => O-Phospho-L-serine. O-Phospho-L-serine + 2-Oxoglutarate <=> 3-Phosphonooxypyruvate + L-Glutamate (R04173, EC 2.6.1.52). Catalysed by phosphoserine aminotransferase: serC (ACSEYT_05690).
3) O-Phospho-L-serine => L-Serine. O-Phospho-L-serine + H2O <=> L-Serine + Orthophosphate (R00582, EC 3.1.3.3). Catalysed by phosphoserine phosphatase: serB (ACSEYT_03255).

Reaction sequence 7 (genes listed for only part of it)
1) Phosphoenolpyruvate => Oxaloacetate. Orthophosphate + Oxaloacetate <=> H2O + Phosphoenolpyruvate + CO2 (R00345, EC 4.1.1.31). Catalysed by phosphoenolpyruvate carboxylase: ppc (ACSEYT_01315).
2) Oxaloacetate <=> L-Aspartate. Reaction R00355.
3) L-Aspartate <=> Oxaloacetate. Reaction R00355.
4) Oxaloacetate => Phosphoenolpyruvate. ATP + Oxaloacetate <=> ADP + Phosphoenolpyruvate + CO2 (R00341, EC 4.1.1.49). Catalysed by phosphoenolpyruvate carboxykinase (ATP): pckA (ACSEYT_14220).

Further reactions
Acetyl-CoA => Malonyl-CoA. ATP + Acetyl-CoA + HCO3- <=> ADP + Orthophosphate + Malonyl-CoA (R00742, EC 6.4.1.2). Catalysed by acetyl-CoA carboxylase, biotin carboxylase subunit: accC (ACSEYT_13795); acetyl-CoA carboxylase carboxyl transferase subunit beta: accD (ACSEYT_04280); acetyl-CoA carboxylase biotin carboxyl carrier protein: accB (ACSEYT_13790).
3-Hydroxypropionyl-CoA => Propenoyl-CoA. 3-Hydroxypropionyl-CoA <=> Propenoyl-CoA + H2O (R03045, EC 4.2.1.17). Catalysed by 3-hydroxyacyl-CoA dehydrogenase / enoyl-CoA hydratase / 3-hydroxybutyryl-CoA epimerase: fadJ (ACSEYT_04190); 3-hydroxyacyl-CoA dehydrogenase / enoyl-CoA hydratase / 3-hydroxybutyryl-CoA epimerase / enoyl-CoA isomerase: fadB (ACSEYT_00105).
Crotonoyl-CoA <=> (S)-3-Hydroxybutanoyl-CoA. (S)-3-Hydroxybutanoyl-CoA <=> Crotonoyl-CoA + H2O (R03026, EC 4.2.1.17). Catalysed by 3-hydroxyacyl-CoA dehydrogenase / enoyl-CoA hydratase / 3-hydroxybutyryl-CoA epimerase: fadJ; 3-hydroxyacyl-CoA dehydrogenase / enoyl-CoA hydratase / 3-hydroxybutyryl-CoA epimerase / enoyl-CoA isomerase: fadB.
(S)-3-Hydroxybutanoyl-CoA <=> Acetoacetyl-CoA. (S)-3-Hydroxybutanoyl-CoA + NAD+ <=> Acetoacetyl-CoA + NADH + H+ (R01975, EC 1.1.1.35). Catalysed by 3-hydroxyacyl-CoA dehydrogenase / enoyl-CoA hydratase / 3-hydroxybutyryl-CoA epimerase: fadJ; 3-hydroxyacyl-CoA dehydrogenase / enoyl-CoA hydratase / 3-hydroxybutyryl-CoA epimerase / enoyl-CoA isomerase: fadB.
Succinate <=> Succinyl-CoA. ATP + Succinate + CoA <=> ADP + Orthophosphate + Succinyl-CoA (R00405, EC 6.2.1.5). Catalysed by succinyl-CoA synthetase alpha subunit: sucD (ACSEYT_10355); succinyl-CoA synthetase beta subunit: sucC (ACSEYT_10360).
D-Glyceraldehyde 3-phosphate <=> Glycerone phosphate (R01015, EC 5.3.1.1). Catalysed by triosephosphate isomerase (TIM): tpiA (ACSEYT_01180).
D-Fructose 1,6-bisphosphate => D-Fructose 6-phosphate. D-Fructose 1,6-bisphosphate + H2O <=> D-Fructose 6-phosphate + Orthophosphate (R00762, EC 3.1.3.11). Catalysed by fructose-1,6-bisphosphatase II: glpX (ACSEYT_01230); fructose-1,6-bisphosphatase I: fbp (ACSEYT_12970).
D-Fructose 6-phosphate => D-Fructose 1,6-bisphosphate. ATP + D-Fructose 6-phosphate <=> ADP + D-Fructose 1,6-bisphosphate (R00756, EC 2.7.1.11). Catalysed by 6-phosphofructokinase 1: pfkA (ACSEYT_13680).
Phosphoenolpyruvate => Pyruvate. ATP + Pyruvate <=> ADP + Phosphoenolpyruvate (R00200, EC 2.7.1.40). Catalysed by pyruvate kinase: pyk (ACSEYT_04990), pykF (ACSEYT_12660).
Acetyl phosphate <=> Acetyl-CoA. Acetyl-CoA + Orthophosphate <=> CoA + Acetyl phosphate (R00230, EC 2.3.1.8). Catalysed by phosphate acetyltransferase: pta (ACSEYT_04780).
Acetate => Acetyl-CoA. ATP + Acetate + CoA <=> AMP + Diphosphate + Acetyl-CoA (R00235, EC 6.2.1.1). Catalysed by acetyl-CoA synthetase: acs (ACSEYT_13770).
10-Formyltetrahydrofolate => 5,10-Methenyltetrahydrofolate. 5,10-Methenyltetrahydrofolate + H2O <=> 10-Formyltetrahydrofolate + H+ (R01655, EC 3.5.4.9). Catalysed by methylenetetrahydrofolate dehydrogenase (NADP+) / methenyltetrahydrofolate cyclohydrolase: folD (ACSEYT_04390).
5,10-Methenyltetrahydrofolate => 5,10-Methylenetetrahydrofolate. 5,10-Methylenetetrahydrofolate + NADP+ <=> 5,10-Methenyltetrahydrofolate + NADPH (R01220, EC 1.5.1.5). Catalysed by methylenetetrahydrofolate dehydrogenase (NADP+) / methenyltetrahydrofolate cyclohydrolase: folD.
5,10-Methylenetetrahydrofolate => 5-Methyltetrahydrofolate. 5-Methyltetrahydrofolate + NAD+ <=> 5,10-Methylenetetrahydrofolate + NADH + H+ (R07168, EC 1.5.1.54). Catalysed by methylenetetrahydrofolate reductase (NADH): metF (ACSEYT_01305).
6-Phospho-D-gluconate => 2-Dehydro-3-deoxy-6-phospho-D-gluconate. 6-Phospho-D-gluconate <=> 2-Dehydro-3-deoxy-6-phospho-D-gluconate + H2O (R02036, EC 4.2.1.12). Catalysed by phosphogluconate dehydratase: edd (ACSEYT_00290).
Citrate <=> Isocitrate (R01324, EC 4.2.1.3). Catalysed by aconitate hydratase 2 / 2-methylisocitrate dehydratase: acnB.
L-Serine => O-Acetyl-L-serine. L-Serine + Acetyl-CoA <=> O-Acetyl-L-serine + CoA (R00586, EC 2.3.1.30). Catalysed by serine O-acetyltransferase: cysE (ACSEYT_13590).
D-Ribose 5-phosphate <=> 5-Phospho-alpha-D-ribose 1-diphosphate. ATP + D-Ribose 5-phosphate <=> AMP + 5-Phospho-alpha-D-ribose 1-diphosphate (R01049, EC 2.7.6.1). Catalysed by ribose-phosphate pyrophosphokinase: ACSEYT_10850.
Pyruvate => Acetyl-CoA. Pyruvate + CoA + NAD+ <=> Acetyl-CoA + CO2 + NADH + H+ (R00209, EC 1.2.1.104). Catalysed by pyruvate dehydrogenase E1 component: aceE (ACSEYT_02765); dihydrolipoyl dehydrogenase: lpdA; pyruvate dehydrogenase E2 component (dihydrolipoyllysine-residue acetyltransferase): aceF (ACSEYT_02770).
2-Oxoglutarate => Succinyl-CoA. 2-Oxoglutarate + CoA + NAD+ <=> Succinyl-CoA + CO2 + NADH + H+ (R08549, EC 1.2.1.105). Catalysed by 2-oxoglutarate dehydrogenase E1 component: sucA (ACSEYT_10370); dihydrolipoyl dehydrogenase: lpdA; 2-oxoglutarate dehydrogenase E2 component (dihydrolipoamide succinyltransferase): odhB (ACSEYT_10365).
L-Serine => Ammonia + Pyruvate. L-Serine <=> Pyruvate + Ammonia (R00220, EC 4.3.1.19). Catalysed by threonine dehydratase: ilvA (ACSEYT_14865).
Formaldehyde => Formate. S-(Hydroxymethyl)glutathione + NAD+ <=> S-Formylglutathione + NADH + H+ (R06983, EC 1.1.1.284). Catalysed by S-(hydroxymethyl)glutathione dehydrogenase / alcohol dehydrogenase: ACSEYT_11315.

This pathway is Carbon metabolism - Vibrio cidicii.
KEGG pathway vcid01200
Class: Pathway map

Modules complete in this genome
Citrate cycle, first carbon oxidation, oxaloacetate => 2-oxoglutarate (M00010)
Citrate cycle, second carbon oxidation, 2-oxoglutarate => oxaloacetate (M00011)
Glyoxylate cycle (M00012)
PRPP biosynthesis, ribose-5P => PRPP (M00005)
Pentose phosphate pathway, oxidative phase, glucose-6P => ribulose-5P (M00006)
Pentose phosphate pathway, non-oxidative phase, fructose-6P => ribose-5P (M00007)
Phosphate acetyltransferase-acetate kinase pathway, acetyl-CoA => acetate (M00579)
CAM (Crassulacean acid metabolism), dark (M00168)
Pyruvate oxidation, pyruvate => acetyl-CoA (M00307)
Methylcitrate cycle (M00982)
